One subsystem of SRR9219865.asm1 (Gibbons-Lab/2021_microbiome_course_data), a genome-scale metabolic model of an organism or community that the file does not name: 5 reactions and 1 gene.
The model file names no subsystems; reactions are grouped by the subsystem or pathway that their identifiers have in BiGG, VMH, KEGG or MetaCyc, so a group may be only a fragment of its pathway.

reaction | equation | compartment | EC | gene rule | PMID
Acetamide transport, extracellular | Acetamide [extracellular space] => Acetamide [cytosol] | several | - | - | -
Release of biotin across the basolatral membrane | Biotin [cytosol] <=> Biotin [extracellular space] | several | - | - | -
IBTOLt | Isobutanol [cytosol] => Isobutanol [extracellular space] | several | - | - | -
M4POt | 4-methylphenol [cytosol] => 4-methylphenol [extracellular space] | several | - | - | -
Inorganic phosphate exchange, diffusion | Phosphate [cytosol] => Phosphate [extracellular space] | several | - | k141_700_2 | -

Subsystem: Transport of unknown mechanism